Cardiolipin Biosynthesis CL(i-14:0/17:0/a-17:0/25:0) (SMP0317548)

Organism: Mus musculus
Category: Metabolite Pathway / Metabolic

Description:
Cardiolipin (CL) is an important component of the inner mitochondrial membrane where it constitutes about 20% of the total lipid composition. It is essential for the optimal function of numerous enzymes that are involved in mitochondrial energy metabolism (Wikipedia). Cardiolipin biosynthesis occurs mainly in the mitochondria, but there also exists an alternative synthesis route for CDP-diacylglycerol that takes place in the endoplasmic reticulum. This second route may supplement this pathway. All membrane-localized enzymes are coloured dark green in the image. First, dihydroxyacetone phosphate (or glycerone phosphate) from glycolysis is used by the cytosolic enzyme glycerol-3-phosphate dehydrogenase [NAD(+)] to synthesize sn-glycerol 3-phosphate. Second, the mitochondrial outer membrane enzyme glycerol-3-phosphate acyltransferase esterifies an acyl-group to the sn-1 position of sn-glycerol 3-phosphate to form 1-acyl-sn-glycerol 3-phosphate (lysophosphatidic acid or LPA). Third, the enzyme 1-acyl-sn-glycerol-3-phosphate acyltransferase converts LPA into phosphatidic acid (PA or 1,2-diacyl-sn-glycerol 3-phosphate) by esterifying an acyl-group to the sn-2 position of the glycerol backbone. PA is then transferred to the inner mitochondrial membrane to continue cardiolipin synthesis. Fourth, magnesium-dependent phosphatidate cytidylyltransferase catalyzes the conversion of PA into CDP-diacylglycerol. Fifth, CDP-diacylglycerol--glycerol-3-phosphate 3-phosphatidyltransferase synthesizes phosphatidylglycerophosphate (PGP). Sixth, phosphatidylglycerophosphatase and protein-tyrosine phosphatase dephosphorylates PGP to form phosphatidylglycerol (PG). Last, cardiolipin synthase catalyzes the synthesis of cardiolipin by transferring a phosphatidyl group from a second CDP-diacylglycerol to PG. It requires a divalent metal cation cofactor.

References:
PMID 3027100, PMID 3755721, PMID 3015943, PMID 1721057, PMID 16682971, PMID 16141072